AGORA2 Lactobacillus paracasei subsp paracasei Lpp74: Starch and sucrose metabolism
Organism: Lactobacillus paracasei subsp paracasei Lpp74
21 reactions and 24 genes.
Reactions are grouped by the subsystem they have in other AGORA2 strains.

- cellobiose + H2O → 2 D-glucose in the cytoplasm. 1,4-beta-D-Glucan glucohydrolase (EC 3.2.1.21), encoded by LPP74_RS12065 or WP_003607313.1 or LPP74_RS14200.
- H2O + alpha-Methyl-D-glucoside ⇌ D-glucose + methanol in the cytoplasm. beta-glucosidase (methyl-alpha-D-glucoside) (EC 3.2.1.21), encoded by LPP74_RS12065 or LPP74_RS14200 or WP_003607313.1.
- H2O + beta-Methylglucoside ⇌ D-glucose + methanol in the cytoplasm. beta-glucosidase (EC 3.2.1.21), encoded by WP_003607313.1 or LPP74_RS14200 or LPP74_RS12065.
- Maltose + phosphate ⇌ beta D-Glucose 1-phosphate + D-glucose in the cytoplasm. Maltose phosphorylase (EC 2.4.1.8), encoded by (WP_003569586.1 or LPP74_RS08200) and (LPP74_RS08200 or WP_003569586.1).
- phosphate + Trehalose ⇌ beta D-Glucose 1-phosphate + D-glucose in the cytoplasm. alpha,alpha-Trehalose:orthophosphate beta-D-glucosyltransferase (EC 2.4.1.64), encoded by (LPP74_RS08200 or WP_003569586.1) and (LPP74_RS08200 or WP_003569586.1).
- 2 Sucrose ⇌ 1F-beta-D-Fructosylsucrose + D-glucose in the cytoplasm. Sucrose:sucrose 1F-beta-D-fructosyltransferase, encoded by LPP74_RS05070 or LPP74_RS13375 or WP_032675750.1 or WP_032676036.1.
- Dextrin + 5 H2O → 6 D-glucose in the cytoplasm. Maltodextrin glucosidase (dextrin) (EC 3.2.1.20), encoded by LPP74_RS12000.
- H2O + Sucrose 6-phosphate → D-Fructose + D-Glucose 6-phosphate in the cytoplasm. beta-fructofuranosidase (EC 3.2.1.26), no gene assigned.
- ADP alpha-D-glucoside(2-) → ADP + Glycogen + H+ in the cytoplasm. glycogen synthase (ADPGlc) (EC 2.4.1.21), encoded by LPP74_RS12730.
- Glycogen + phosphate → D-Glucose 1-phosphate in the cytoplasm. glycogen phosphorylase, encoded by LPP74_RS12735 or WP_003607488.1.
- 3-Phospho-D-glyceroyl phosphate + D-Glucose 1-phosphate ⇌ 3-Phospho-D-glycerate + Alpha-D-Glucose 1,6-bisphosphate in the cytoplasm. 3 phospho D glyceroyl phosphate alpha D glucose 1 phosphate 6 phosphotransferase, encoded by WP_016365172.1 or LPP74_RS00495.
- H2O + Isomaltose, Brachiose → 2 D-glucose in the cytoplasm. Isomaltose 6-alpha-D-glucanohydrolase (EC 3.2.1.10), encoded by LPP74_RS12000.
- H2O + Maltose 6-phosphate → D-Glucose 6-phosphate + D-glucose in the cytoplasm. maltose-6-phosphate hydrolase (EC 3.2.1.122), encoded by WP_003577450.1 or LPP74_RS11860.
- H2O + maltoheptaose → D-glucose + Maltohexaose in the cytoplasm. Maltodextrin glucosidase (maltoheptaose) (EC 3.2.1.1), encoded by LPP74_RS12000.
- H2O + Maltohexaose → D-glucose + maltopentaose in the cytoplasm. Maltodextrin glucosidase (maltohexaose) (EC 3.2.1.1), encoded by LPP74_RS12000.
- H2O + maltopentaose → D-glucose + Maltotetraose in the cytoplasm. Maltodextrin glucosidase (maltopentaose) (EC 3.2.1.1), encoded by LPP74_RS12000.
- H2O + Maltotetraose → D-glucose + maltotriose in the cytoplasm. Maltodextrin glucosidase (maltotetraose) (EC 3.2.1.1), encoded by LPP74_RS12000.
- H2O + maltotriose → D-glucose + Maltose in the cytoplasm. Maltodextrin Glucosidase (Maltotriose) (EC 3.2.1.20), encoded by LPP74_RS12000.
- H2O + Maltose → 2 D-glucose in the cytoplasm. Alpha-Glucosidase (EC 3.2.1.20), encoded by LPP74_RS12000 or LPP74_RS10225 or WP_003589130.1 or LPP74_RS12050.
- Acetyl-CoA + Maltose ⇌ Acetyl-maltose + CoA in the cytoplasm. maltose O-acetyltransferase (EC 2.3.1.79), encoded by WP_003568292.1 or LPP74_RS06785.
- H2O + alpha,alpha-Trehalose 6-phosphate → D-Glucose 6-phosphate + D-glucose in the cytoplasm. trehalose-6-phosphate hydrolase (EC 3.2.1.93), encoded by LPP74_RS10215 or LPP74_RS13845.